Fatty acid synthesis in an organism or community that the file does not name
Subsystem of carve_LBmedium_gram_Btheta (inestm28/BioinformaticsDissertation2022), a genome-scale metabolic model of an organism or community that the file does not name. It holds 3 reactions and 4 genes.
The model file names no subsystems; reactions are grouped by the subsystem or pathway that their identifiers have in BiGG, VMH, KEGG or MetaCyc, so a group may be only a fragment of its pathway.

reaction | equation | compartment | EC | gene rule | PMID
KAS13: B-ketoacyl synthetase (octadecanoate) | Acetyl-CoA + 23 H+ + 8 Malonyl CoA + 16 NADPH => 8 CO2 + 9 CoA + 7 H2O + 16 NADP+ + Octadecanoate (n-C18:0) | cytosol | 2.3.1.41 | (WP_008762708.1 and WP_008762962.1 and WP_008765648.1) or (WP_008760764.1 and WP_008762708.1 and WP_008762962.1 and WP_008765648.1) | -
KAS17: B-ketoacyl synthetase (n-C18:1) | Acetyl-CoA + 22 H+ + 8 Malonyl CoA + 15 NADPH => 8 CO2 + 9 CoA + 7 H2O + 15 NADP+ + Octadecenoate (n-C18:1) | cytosol | - | (WP_008762708.1 and WP_008762962.1 and WP_008765648.1) or (WP_008760764.1 and WP_008762708.1 and WP_008762962.1 and WP_008765648.1) | -
KAS7: B-ketoacyl synthetase (n-C16:1) | Acetyl-CoA + 19 H+ + 7 Malonyl CoA + 13 NADPH => 7 CO2 + 8 CoA + 6 H2O + Hexadecenoate (n-C16:1) + 13 NADP+ | cytosol | - | (WP_008762708.1 and WP_008762962.1 and WP_008765648.1) or (WP_008760764.1 and WP_008762708.1 and WP_008762962.1 and WP_008765648.1) | -